Alanine and aspartate metabolism in Salmonella enterica subsp enterica serovar Enteritidis str 648901 1 17
Subsystem of AGORA2 Salmonella enterica subsp enterica serovar Enteritidis str 648901 1 17, a genome-scale metabolic model of Salmonella enterica subsp enterica serovar Enteritidis str 648901 1 17, version 2.01. It holds 11 reactions and 20 genes.

1. Alanine Racemase (ALAR), EC 5.1.1.1
   L-alanine <-> D-alanine  (cytosol)
   Genes: 984223.3.2203.peg or 984223.3.4709.peg

2. D-alanine--D-alanine ligase (EC 6.3.2.4) (ALAALA)
   2 D-alanine + ATP -> ADP + D-Alanyl-D-alanine + H+ + phosphate  (cytosol)

3. N-Acetyl-L-Aspartate Amidohydrolase (NACASPAH), EC 3.5.1.15
   N-acetyl-L-aspartate(2-) + H2O -> Acetate + L-aspartate  (cytosol)
   Genes: WP_000106464.1

4. Argininosuccinate Synthase (ARGSS), EC 6.3.4.5
   L-aspartate + ATP + L-citrulline -> AMP + N(omega)-(L-Arginino)succinate + H+ + Diphosphate  (cytosol)
   Genes: 984223.3.4662_23.peg

5. Argininosuccinate Lyase (ARGSL), EC 4.3.2.1
   N(omega)-(L-Arginino)succinate <-> L-arginine + Fumarate  (cytosol)
   Genes: 984223.3.3288_26.peg or 984223.3.3452_25.peg

6. Asparagine Synthase (Glutamine-Hydrolysing) (ASNS1), EC 6.3.5.4
   L-aspartate + ATP + L-glutamine + H2O -> AMP + L-asparagine + L-glutamate + H+ + Diphosphate  (cytosol)
   Genes: 984223.3.591_11.peg

7. L Aspartate ammonia ligase ADP forming (ASPNH4L)
   L-aspartate + ATP + Ammonium <-> ADP + L-asparagine + H+ + phosphate  (cytosol)
   Genes: WP_000442833.1 or SEEE1616_RS36275

8. L-Asparagine Amidohydrolase / Cyanoamino Acid Metabolism / Nitrogen Metabolism Ec:3.5.1.1 Ec:3.5.1.38 (r0127)
   L-asparagine + H2O -> L-aspartate + Ammonium  (cytosol)
   Genes: 984223.3.1542_15.peg or 984223.3.3527_16.peg or 984223.3.4471_15.peg

9. asparagine synthetase (ASNS2), EC 6.3.1.1
   L-aspartate + ATP + Ammonium -> AMP + L-asparagine + H+ + Diphosphate  (cytosol)
   Genes: 984223.3.332.peg

10. L-aspartase (ASPT), EC 4.3.1.1
   L-aspartate -> Fumarate + Ammonium  (cytosol)
   Genes: WP_000069440.1 or SEEE1616_RS45785

11. Aspartate Transaminase (ASPTA), EC 2.6.1.1
   2-Oxoglutarate + L-aspartate <-> L-glutamate + Oxaloacetate  (cytosol)
   Genes: 984223.3.1964.peg or 984223.3.2614.peg or 984223.3.3307.peg or 984223.3.4022.peg or 984223.3.739.peg